A KEGG organism pathway
Organism: Haloplanus rubicundus CBA1113 (Prokaryotes > Archaea > Methanobacteriota > Haloplanus)
Genes are placed on KEGG's reference pathway by orthology. The organism may not use every step.

Reactions:
UDP-glucose <=> UDP-glucuronate. UDP-glucose + H2O + 2 NAD+ <=> UDP-glucuronate + 2 NADH + 2 H+ (R00286, EC 1.1.1.22). Catalysed by UDPglucose 6-dehydrogenase: DU500_15325.
D-Altronate => 2-Dehydro-3-deoxy-D-gluconate. D-Altronate <=> 2-Dehydro-3-deoxy-D-gluconate + H2O (R01540, EC 4.2.1.7). Catalysed by altronate dehydratase small subunit: DU500_05330; altronate dehydratase large subunit: DU500_05325, DU500_05335.
4-Deoxy-L-threo-hex-4-enopyranuronate <=> 5-Dehydro-4-deoxy-D-glucuronate (R13196, EC 4.2.99.25). Catalysed by unsaturated pyranuronate lyase: DU500_00445, DU500_05580.

The pathway described above: Pentose and glucuronate interconversions - Haloplanus rubicundus CBA1113
KEGG pathway haj00040
Class: Metabolism > Carbohydrate metabolism
